# Aminoacyl-tRNA biosynthesis - Helicobacter pylori UM066
KEGG pathway hpyu00970
Organism: Helicobacter pylori UM066 (Prokaryotes > Bacteria > Campylobacterota > Helicobacter)
Projected from a reference pathway through KEGG orthologs, so not all of it need apply to this organism.
Class: Genetic Information Processing > Translation

Reactions
- L-Tyrosine => L-Tyrosyl-tRNA(Tyr). ATP + L-Tyrosine + tRNA(Tyr) <=> AMP + Diphosphate + L-Tyrosyl-tRNA(Tyr) (R02918, EC 6.1.1.1). Catalysed by tyrosyl-tRNA synthetase: K751_04540.
- L-Alanine => L-Alanyl-tRNA. ATP + L-Alanine + tRNA(Ala) <=> AMP + Diphosphate + L-Alanyl-tRNA (R03038, EC 6.1.1.7). Catalysed by alanyl-tRNA synthetase: K751_01415.
- L-Arginine => L-Arginyl-tRNA(Arg). ATP + L-Arginine + tRNA(Arg) <=> AMP + Diphosphate + L-Arginyl-tRNA(Arg) (R03646, EC 6.1.1.19). Catalysed by arginyl-tRNA synthetase: K751_05860.
- L-Asparaginyl-tRNA(Asn) => L-Aspartyl-tRNA(Asn). L-Asparaginyl-tRNA(Asn) + L-Glutamate + Orthophosphate + ADP <=> L-Aspartyl-tRNA(Asn) + L-Glutamine + ATP + H2O (R04212, EC 6.3.5.6). Catalysed by aspartyl-tRNA(Asn)/glutamyl-tRNA(Gln) amidotransferase subunit A: gatA (K751_04870); aspartyl-tRNA(Asn)/glutamyl-tRNA(Gln) amidotransferase subunit B: gatB (K751_04085); aspartyl-tRNA(Asn)/glutamyl-tRNA(Gln) amidotransferase subunit C: K751_02565.
- L-Cysteine => L-Cysteinyl-tRNA(Cys). ATP + L-Cysteine + tRNA(Cys) <=> AMP + Diphosphate + L-Cysteinyl-tRNA(Cys) (R03650, EC 6.1.1.16). Catalysed by cysteinyl-tRNA synthetase: K751_03010.
- L-Glutamate => L-Glutamyl-tRNA(Gln). ATP + L-Glutamate + tRNA(Gln) <=> AMP + Diphosphate + L-Glutamyl-tRNA(Gln) (R03651, EC 6.1.1.24). Catalysed by nondiscriminating glutamyl-tRNA synthetase: K751_04165.
- Glutaminyl-tRNA => L-Glutamyl-tRNA(Gln). Glutaminyl-tRNA + L-Glutamate + Orthophosphate + ADP <=> L-Glutamyl-tRNA(Gln) + L-Glutamine + ATP + H2O (R03905, EC 6.3.5.7). Catalysed by aspartyl-tRNA(Asn)/glutamyl-tRNA(Gln) amidotransferase subunit A: gatA; aspartyl-tRNA(Asn)/glutamyl-tRNA(Gln) amidotransferase subunit B: gatB; aspartyl-tRNA(Asn)/glutamyl-tRNA(Gln) amidotransferase subunit C: K751_02565.
- Glycine => Glycyl-tRNA(Gly). ATP + Glycine + tRNA(Gly) <=> AMP + Diphosphate + Glycyl-tRNA(Gly) (R03654, EC 6.1.1.14). Catalysed by glycyl-tRNA synthetase alpha chain: K751_02635; glycyl-tRNA synthetase beta chain: K751_02580.
- L-Histidine => L-Histidyl-tRNA(His). ATP + L-Histidine + tRNA(His) <=> AMP + Diphosphate + L-Histidyl-tRNA(His) (R03655, EC 6.1.1.21). Catalysed by histidyl-tRNA synthetase: K751_01655.
- L-Isoleucine => L-Isoleucyl-tRNA(Ile). ATP + L-Isoleucine + tRNA(Ile) <=> AMP + Diphosphate + L-Isoleucyl-tRNA(Ile) (R03656, EC 6.1.1.5). Catalysed by isoleucyl-tRNA synthetase: K751_00695.
- L-Leucine => L-Leucyl-tRNA. ATP + L-Leucine + tRNA(Leu) <=> AMP + Diphosphate + L-Leucyl-tRNA (R03657, EC 6.1.1.4). Catalysed by leucyl-tRNA synthetase: K751_07990.
- L-Lysine => L-Lysyl-tRNA. ATP + L-Lysine + tRNA(Lys) <=> AMP + Diphosphate + L-Lysyl-tRNA (R03658, EC 6.1.1.6). Catalysed by lysyl-tRNA synthetase, class II: K751_06725.
- L-Methionine => L-Methionyl-tRNA. ATP + L-Methionine + tRNA(Met) <=> AMP + Diphosphate + L-Methionyl-tRNA (R03659, EC 6.1.1.10). Catalysed by methionyl-tRNA synthetase: K751_02475.
- L-Methionyl-tRNA + 10-Formyltetrahydrofolate <=> Tetrahydrofolate + N-Formylmethionyl-tRNA (R03940, EC 2.1.2.9). Catalysed by methionyl-tRNA formyltransferase: K751_01930.
- L-Phenylalanine => L-Phenylalanyl-tRNA(Phe). ATP + L-Phenylalanine + tRNA(Phe) <=> AMP + Diphosphate + L-Phenylalanyl-tRNA(Phe) (R03660, EC 6.1.1.20). Catalysed by phenylalanyl-tRNA synthetase alpha chain: K751_02405; phenylalanyl-tRNA synthetase beta chain: K751_02400.
- L-Proline => L-Prolyl-tRNA(Pro). ATP + L-Proline + tRNA(Pro) <=> AMP + Diphosphate + L-Prolyl-tRNA(Pro) (R03661, EC 6.1.1.15). Catalysed by prolyl-tRNA synthetase: K751_06245.
- L-Serine => L-Seryl-tRNA(Ser). ATP + L-Serine + tRNA(Ser) <=> AMP + Diphosphate + L-Seryl-tRNA(Ser) (R03662, EC 6.1.1.11). Catalysed by seryl-tRNA synthetase: K751_00370.
- L-Threonine => L-Threonyl-tRNA(Thr). ATP + L-Threonine + tRNA(Thr) <=> AMP + Diphosphate + L-Threonyl-tRNA(Thr) (R03663, EC 6.1.1.3). Catalysed by threonyl-tRNA synthetase: K751_07020.
- L-Tryptophan => L-Tryptophanyl-tRNA(Trp). ATP + L-Tryptophan + tRNA(Trp) <=> AMP + Diphosphate + L-Tryptophanyl-tRNA(Trp) (R03664, EC 6.1.1.2). Catalysed by tryptophanyl-tRNA synthetase: K751_01345.
- L-Valine => L-Valyl-tRNA(Val). ATP + L-Valine + tRNA(Val) <=> AMP + Diphosphate + L-Valyl-tRNA(Val) (R03665, EC 6.1.1.9). Catalysed by valyl-tRNA synthetase: K751_01870.
- L-Aspartate => L-Aspartyl-tRNA(Asp). tRNA(Asp) + L-Aspartate + ATP <=> L-Aspartyl-tRNA(Asp) + Diphosphate + AMP (R05577, EC 6.1.1.12). Catalysed by aspartyl-tRNA synthetase: aspS (K751_03715).
- L-Glutamate => L-Glutamyl-tRNA(Glu). tRNA(Glu) + L-Glutamate + ATP <=> L-Glutamyl-tRNA(Glu) + Diphosphate + AMP (R05578, EC 6.1.1.17, 6.1.1.24). Catalysed by glutamyl-tRNA synthetase: K751_05170; nondiscriminating glutamyl-tRNA synthetase: K751_04165.
- L-Serine => L-Seryl-tRNA(Sec). ATP + L-Serine + tRNA(Sec) <=> AMP + Diphosphate + L-Seryl-tRNA(Sec) (R08218, EC 6.1.1.11). Catalysed by seryl-tRNA synthetase: K751_00370.
- L-Seryl-tRNA(Sec) => L-Selenocysteinyl-tRNA(Sec). L-Seryl-tRNA(Sec) + Selenophosphoric acid <=> L-Selenocysteinyl-tRNA(Sec) + Orthophosphate (R08219, EC 2.9.1.1). Catalysed by L-seryl-tRNA(Ser) seleniumtransferase: K751_00180.

Other genes on the map
- K751_t08370: tRNA-Ala [K14218]
- K751_t08406: tRNA-Ala [K14218]
- K751_t08404: tRNA-Arg [K14219]
- K751_t08398: tRNA-Arg [K14219]
- K751_t08382: tRNA-Arg [K14219]
- K751_t08380: tRNA-Arg [K14219]
- K751_t08408: tRNA-Asn [K14220]
- K751_t08420: tRNA-Asp [K14221]
- K751_t08386: tRNA-Cys [K14222]
- K751_t08392: tRNA-Gln [K14223]
- K751_t08416: tRNA-Glu [K14224]
- K751_t08422: tRNA-Glu [K14224]
- K751_t08390: tRNA-Gly [K14225]
- K751_t08362: tRNA-Gly [K14225]
- K751_t08378: tRNA-His [K14226]
- K751_t08372: tRNA-Ile [K14227]
- K751_t08388: tRNA-Leu [K14228]
- K751_t08374: tRNA-Leu [K14228]
- K751_t08356: tRNA-Leu [K14228]
- K751_t08354: tRNA-Leu [K14228]
- K751_t08414: tRNA-Lys [K14229]
- K751_t08396: tRNA-Met [K14230]
- K751_t08394: tRNA-Met [K14230]
- K751_t08368: tRNA-Met [K14230]
- K751_t08352: tRNA-Phe [K14231]
- K751_t08400: tRNA-Pro [K14232]
- K751_t08376: tRNA-Pro [K14232]
- K751_t08402: tRNA-Ser [K14233]
- K751_t08384: tRNA-Ser [K14233]
- K751_t08410: tRNA-Ser [K14233]
- K751_t08364: tRNA-Thr [K14234]
- K751_t08358: tRNA-Thr [K14234]
- K751_t08366: tRNA-Trp [K14235]
- K751_t08360: tRNA-Tyr [K14236]
- K751_t08418: tRNA-Val [K14237]
- K751_t08412: tRNA-Val [K14237]
